One subsystem of blankName (saracardoso/Metabolic_Models), a genome-scale metabolic model of Homo sapiens: 11 reactions and 8 genes.

1. MAR04064, EC 3.1.3.74
   H2O + pyridoxal-phosphate → Pi + pyridoxal  (cytosol)
   Genes: SH3BP1 or ENSG00000100101 or PHOSPHO2 or KLHL23 or PDXP
   Evidence: PMID 1322411, 14522954
   KEGG R00173; MetaNetX MNXR103368 Closed in the default model.

2. MAR04065, EC 2.7.1.35
   ATP + pyridoxal → ADP + H+ + pyridoxal-phosphate  (cytosol)
   Genes: PDXK
   Evidence: PMID 6088736
   KEGG R00174; MetaNetX MNXR103361 Closed in the default model.

3. MAR04071, EC 1.1.3.12, 1.4.3.5
   H2O2 + pyridoxal ⇌ O2 + pyridoxine  (cytosol)
   Genes: PNPO
   Evidence: PMID 6088736, 9601034
   Rhea 15036, 15033; KEGG R01711; MetaNetX MNXR103363

4. MAR04066, EC 2.7.1.35
   ATP + pyridoxine → ADP + H+ + pyridoxine-phosphate  (cytosol)
   Genes: PDXK
   Evidence: PMID 6088736
   KEGG R01909; MetaNetX MNXR103362

5. MAR04067, EC 1.4.3.5
   O2 + pyridoxine-phosphate → H2O2 + pyridoxal-phosphate  (cytosol)
   Genes: PNPO
   Evidence: PMID 6088736, 9601034
   KEGG R00278; MetaNetX MNXR102438

6. MAR08725, EC 3.1.3.74
   H2O + pyridoxine-phosphate → Pi + pyridoxine  (cytosol)
   Genes: PHOSPHO2 or PDXP
   KEGG R01911; MetaNetX MNXR102440 Closed in the default model.

7. MAR08102, EC 1.2.3.1
   H2O + O2 + pyridoxal → 4-pyridoxate + H2O2  (cytosol)
   Genes: AOX1
   KEGG R01709; MetaNetX MNXR103360, MNXR107137

8. MAR04068, EC 2.7.1.35
   ATP + pyridoxamine → ADP + H+ + pyridoxamine-phosphate  (cytosol)
   Genes: PDXK
   Evidence: PMID 6088736
   KEGG R02493; MetaNetX MNXR103357

9. MAR04069, EC 1.4.3.5
   H2O + O2 + pyridoxamine-phosphate → H+ + H2O2 + NH3 + pyridoxal-phosphate  (cytosol)
   Genes: PNPO
   Evidence: PMID 6088736, 9601034
   KEGG R00277; MetaNetX MNXR103355

10. MAR08724, EC 3.1.3.74
   H2O + pyridoxamine-phosphate → Pi + pyridoxamine  (cytosol)
   Genes: PHOSPHO2 or PDXP
   KEGG R02494; MetaNetX MNXR100763 Closed in the default model.

11. MAR04070, EC 1.4.3.5
   H2O + O2 + pyridoxamine → H+ + H2O2 + NH3 + pyridoxal  (cytosol)
   Genes: PNPO
   Evidence: PMID 6088736, 9601034
   KEGG R01710; MetaNetX MNXR103367

Genes: SH3BP1, ENSG00000100101, PHOSPHO2, KLHL23, PDXP, PDXK, PNPO, AOX1

Subsystem: Vitamin B6 metabolism